AGORA2 Staphylococcus aureus M1373: Starch and sucrose metabolism
Organism: Staphylococcus aureus M1373
5 reactions and 3 genes.

reaction | equation | compartment | EC | gene rule | PMID
FFSD: beta-fructofuranosidase | H2O + Sucrose 6-phosphate -> D-Fructose + D-Glucose 6-phosphate | cytosol | 3.2.1.26 | - | -
MALT: Alpha-Glucosidase | H2O + Maltose -> 2 D-glucose | cytosol | 3.2.1.20 | U91_RS14025 | -
MALT6PH: maltose-6-phosphate hydrolase | H2O + Maltose 6-phosphate -> D-Glucose 6-phosphate + D-glucose | cytosol | 3.2.1.122 | - | -
MALTATr: maltose O-acetyltransferase | Acetyl-CoA + Maltose <-> Acetyl-maltose + CoA | cytosol | 2.3.1.79 | U91_RS05780 | -
TRE6PH: trehalose-6-phosphate hydrolase | H2O + alpha,alpha-Trehalose 6-phosphate -> D-Glucose 6-phosphate + D-glucose | cytosol | 3.2.1.93 | U91_RS08695 | -

Genes: U91_RS14025, U91_RS05780, U91_RS08695